Nitrogen metabolism in an organism or community that the file does not name
Subsystem of SRR9220178.asm1 (Gibbons-Lab/2021_microbiome_course_data), a genome-scale metabolic model of an organism or community that the file does not name. It holds 8 reactions and 6 genes.
The model file names no subsystems; reactions are grouped by the subsystem or pathway that their identifiers have in BiGG, VMH, KEGG or MetaCyc, so a group may be only a fragment of its pathway.

1. Agmatine deaminase, EC 3.5.3.12
   Agmatine + H2O -> N-Carbamoylputrescine + Ammonium  (cytosol)
   Genes: k141_22_232

2. N-carbamoylputrescine amidohydrolase
   N-Carbamoylputrescine + 2 H2O + H+ -> Bicarbonate + Ammonium + Putrescine  (cytosol)

3. Allantoinase, EC 3.5.2.5
   Allantoin + H2O -> Allantoate + H+  (cytosol)
   Genes: k141_25_110

4. Carbamate kinase, EC 2.7.2.2
   ATP + CO2 + Ammonium <-> ADP + Carbamoyl phosphate + 2 H+  (cytosol)
   Genes: k141_2_110

5. Glutamate dehydrogenase (NAD), EC 1.4.1.2, 1.4.1.3, 1.4.1.4
   L-Glutamate + H2O + NAD+ <-> 2-Oxoglutarate + 2 H+ + NADH + Ammonia  (cytosol)
   Genes: k141_2_2

6. Carboxylic acid dissociation
   CO2 + H2O <-> Carbonic acid  (cytosol)
   Genes: k141_25_102

7. Nitrite Reductase (NADPH), EC 1.7.1.4
   5 H+ + 3 NADPH + Nitrite -> 2 H2O + 3 NADP+ + Ammonium  (cytosol)
   Genes: k141_25_147

8. Ureidoglycolate hydrolase, EC 3.5.1.116, 3.5.3.19
   H2O + 2 H+ + (-)-Ureidoglycolate -> CO2 + Glyoxylate + 2 Ammonium  (cytosol)

Genes: k141_22_232, k141_25_110, k141_2_110, k141_2_2, k141_25_102, k141_25_147